# Cardiolipin Biosynthesis CL(16:1(9Z)/18:1(9Z)/16:1(9Z)/18:1(9Z)) (SMP0069135, PW070148)

Organism: Mus musculus
Category: Metabolic

## Summary
Cardiolipin (CL) is an important component of the inner mitochondrial membrane where it constitutes about 20% of the total lipid composition. It is essential for the optimal function of numerous enzymes that are involved in mitochondrial energy metabolism (Wikipedia). Cardiolipin biosynthesis occurs mainly in the mitochondria, but there also exists an alternative synthesis route for CDP-diacylglycerol that takes place in the endoplasmic reticulum. This second route may supplement this pathway. All membrane-localized enzymes are coloured dark green in the image. First, dihydroxyacetone phosphate (or glycerone phosphate) from glycolysis is used by the cytosolic enzyme glycerol-3-phosphate dehydrogenase [NAD(+)] to synthesize sn-glycerol 3-phosphate. Second, the mitochondrial outer membrane enzyme glycerol-3-phosphate acyltransferase esterifies an acyl-group to the sn-1 position of sn-glycerol 3-phosphate to form 1-acyl-sn-glycerol 3-phosphate (lysophosphatidic acid or LPA). Third, the enzyme 1-acyl-sn-glycerol-3-phosphate acyltransferase converts LPA into phosphatidic acid (PA or 1,2-diacyl-sn-glycerol 3-phosphate) by esterifying an acyl-group to the sn-2 position of the glycerol backbone. PA is then transferred to the inner mitochondrial membrane to continue cardiolipin synthesis. Fourth, magnesium-dependent phosphatidate cytidylyltransferase catalyzes the conversion of PA into CDP-diacylglycerol. Fifth, CDP-diacylglycerol--glycerol-3-phosphate 3-phosphatidyltransferase synthesizes phosphatidylglycerophosphate (PGP). Sixth, phosphatidylglycerophosphatase and protein-tyrosine phosphatase dephosphorylates PGP to form phosphatidylglycerol (PG). Last, cardiolipin synthase catalyzes the synthesis of cardiolipin by transferring a phosphatidyl group from a second CDP-diacylglycerol to PG. It requires a divalent metal cation cofactor.

## Reactions
1. NADH + Dihydroxyacetone phosphate + Hydrogen Ion => NAD + Glycerol 3-phosphate; enzyme: Glycerol-3-phosphate dehydrogenase [NAD(+)], cytoplasmic (Gpd1)
2. Palmitoleyl-CoA + Glycerol 3-phosphate => Coenzyme A + LPA(16:1(9Z)/0:0); enzyme: Glycerol-3-phosphate acyltransferase 1, mitochondrial (Gpam)
3. LPA(16:1(9Z)/0:0) + Oleoyl-CoA => PA(16:1(9Z)/18:1(9Z)) + Coenzyme A; enzyme: 1-acyl-sn-glycerol-3-phosphate acyltransferase epsilon (Agpat5)
4. Transport: PA(16:1(9Z)/18:1(9Z)) [Mitochondrial Outer Membrane] => PA(16:1(9Z)/18:1(9Z)) [Mitochondrial Inner Membrane]
5. PA(16:1(9Z)/18:1(9Z)) + Cytidine triphosphate => Pyrophosphate + CDP-DG(16:1(9Z)/18:1(9Z)); enzyme: Phosphatidate cytidylyltransferase 2 (Cds2); EC 2.7.7.41
6. Glycerol 3-phosphate + CDP-DG(16:1(9Z)/18:1(9Z)) => Cytidine monophosphate + PGP(16:1(9Z)/18:1(9Z)); enzyme: CDP-diacylglycerol--glycerol-3-phosphate 3-phosphatidyltransferase, mitochondrial (Pgs1); EC 2.7.8.5
7. Water + PGP(16:1(9Z)/18:1(9Z)) => PG(16:1(9Z)/18:1(9Z)) + Phosphate; enzyme: Phosphatidylglycerophosphatase and protein-tyrosine phosphatase 1 (Ptpmt1)
8. PG(16:1(9Z)/18:1(9Z)) + CDP-DG(16:1(9Z)/18:1(9Z)) => Cytidine monophosphate + CL(16:1(9Z)/18:1(9Z)/16:1(9Z)/18:1(9Z)); enzyme: Cardiolipin synthase (CMP-forming) (Crls1)

## Linked pathways
Glycolysis via Dihydroxyacetone phosphate

## Proteins
Glycerol-3-phosphate acyltransferase 1, mitochondrial (Gpam, Q61586); Phosphatidylglycerophosphatase and protein-tyrosine phosphatase 1 (Ptpmt1, Q66GT5); CDP-diacylglycerol--glycerol-3-phosphate 3-phosphatidyltransferase, mitochondrial (Pgs1, Q8BHF7); Phosphatidate cytidylyltransferase 2 (Cds2, Q99L43); 1-acyl-sn-glycerol-3-phosphate acyltransferase epsilon (Agpat5, Q9D1E8); Cardiolipin synthase (CMP-forming) (Crls1, Q80ZM8); Glycerol-3-phosphate dehydrogenase [NAD(+)], cytoplasmic (Gpd1, P13707)

## Metabolites
CDP-DG(16:1(9Z)/18:1(9Z)); CL(16:1(9Z)/18:1(9Z)/16:1(9Z)/18:1(9Z)); Coenzyme A; Cytidine monophosphate; Cytidine triphosphate; Dihydroxyacetone phosphate; Glycerol 3-phosphate; Hydrogen Ion; LPA(16:1(9Z)/0:0); NAD; NADH; Oleoyl-CoA; PA(16:1(9Z)/18:1(9Z)); PG(16:1(9Z)/18:1(9Z)); PGP(16:1(9Z)/18:1(9Z)); Palmitoleyl-CoA; Phosphate; Pyrophosphate; Water